# Cardiolipin Biosynthesis CL(a-13:0/i-21:0/a-21:0/i-18:0)[rac] (SMP0481779)

Organism: Homo sapiens
Category: Metabolite Pathway / Metabolic

## Summary
Cardiolipin (CL) is an important component of the inner mitochondrial membrane where it constitutes about 20% of the total lipid composition. It is essential for the optimal function of numerous enzymes that are involved in mitochondrial energy metabolism (Wikipedia). Cardiolipin biosynthesis occurs mainly in the mitochondria, but there also exists an alternative synthesis route for CDP-diacylglycerol that takes place in the endoplasmic reticulum. This second route may supplement this pathway. All membrane-localized enzymes are coloured dark green in the image. First, dihydroxyacetone phosphate (or glycerone phosphate) from glycolysis is used by the cytosolic enzyme glycerol-3-phosphate dehydrogenase [NAD(+)] to synthesize sn-glycerol 3-phosphate. Second, the mitochondrial outer membrane enzyme glycerol-3-phosphate acyltransferase esterifies an acyl-group to the sn-1 position of sn-glycerol 3-phosphate to form 1-acyl-sn-glycerol 3-phosphate (lysophosphatidic acid or LPA). Third, the enzyme 1-acyl-sn-glycerol-3-phosphate acyltransferase converts LPA into phosphatidic acid (PA or 1,2-diacyl-sn-glycerol 3-phosphate) by esterifying an acyl-group to the sn-2 position of the glycerol backbone. PA is then transferred to the inner mitochondrial membrane to continue cardiolipin synthesis. Fourth, magnesium-dependent phosphatidate cytidylyltransferase catalyzes the conversion of PA into CDP-diacylglycerol. Fifth, CDP-diacylglycerol--glycerol-3-phosphate 3-phosphatidyltransferase synthesizes phosphatidylglycerophosphate (PGP). Sixth, phosphatidylglycerophosphatase and protein-tyrosine phosphatase dephosphorylates PGP to form phosphatidylglycerol (PG). Last, cardiolipin synthase catalyzes the synthesis of cardiolipin by transferring a phosphatidyl group from a second CDP-diacylglycerol to PG. It requires a divalent metal cation cofactor.

## Reactions among these elements
1. Dihydroxyacetone phosphate + NADH => Glycerol 3-phosphate + NAD; catalysed by Glycerol-3-phosphate dehydrogenase [NAD(+)], cytoplasmic (GPD1)
2. Anteisotridecanoyl-CoA + Glycerol 3-phosphate => Coenzyme A + LysoPA(a-13:0/0:0); catalysed by Glycerol-3-phosphate acyltransferase (GPAM)
3. LysoPA(a-13:0/0:0) + Isoheneicosanoyl-CoA => PA(a-13:0/i-21:0) + Coenzyme A; catalysed by 1-Acyl-sn-glycerol-3-phosphate acyltransferase epsilon (AGPAT5)
4. Cytidine triphosphate + PA(a-13:0/i-21:0) => Pyrophosphate + CDP-DG(a-13:0/i-21:0); catalysed by Phosphatidate cytidylyltransferase 2 (CDS2)
5. CDP-DG(a-13:0/i-21:0) + Glycerol 3-phosphate => PGP(a-13:0/i-21:0) + Cytidine monophosphate; catalysed by CDP-diacylglycerol--glycerol-3-phosphate 3-phosphatidyltransferase, mitochondrial (PGS1)

## Proteins
Glycerol-3-phosphate dehydrogenase [NAD(+)], cytoplasmic (GPD1, P21695); 1-Acyl-sn-glycerol-3-phosphate acyltransferase epsilon (AGPAT5, Q9NUQ2); Phosphatidate cytidylyltransferase 2 (CDS2, O95674); CDP-diacylglycerol--glycerol-3-phosphate 3-phosphatidyltransferase, mitochondrial (PGS1, Q32NB8); Phosphatidylglycerophosphatase and protein-tyrosine phosphatase 1 (PTPMT1, Q8WUK0); Cardiolipin synthase (CRLS1, Q9UJA2); Glycerol-3-phosphate acyltransferase

## Genes in the diagram
GPAM

## Metabolites
Anteisotridecanoyl-CoA; CDP-DG(a-13:0/i-21:0); CDP-DG(a-21:0/i-18:0); Coenzyme A; Cytidine monophosphate; Cytidine triphosphate; Dihydroxyacetone phosphate; Glycerol 3-phosphate; Hydrogen Ion; Isoheneicosanoyl-CoA; LysoPA(a-13:0/0:0); NAD; NADH; PA(a-13:0/i-21:0); PG(16:0/16:0); PGP(a-13:0/i-21:0); Phosphate; Pyrophosphate; Water

## References
PMID 16678169, PMID 21173190, PMID 22409430, PMID 16460752, PMID 24549054, PMID 7772607, PMID 14702039, PMID 17974005